Taurine and hypotaurine metabolism - Burkholderia pseudomallei MSHR520
KEGG pathway bpsd00430
Organism: Burkholderia pseudomallei MSHR520 (Prokaryotes > Bacteria > Betaproteobacteria > Burkholderia)
Genes are placed on KEGG's reference pathway by orthology. The organism may not use every step.
Class: Metabolism > Metabolism of other amino acids

[Phosphate acetyltransferase-acetate kinase pathway, acetyl-CoA => acetate (module M00579, complete in this genome)]
Step 1: Acetyl-CoA <=> Acetyl phosphate. Acetyl-CoA + Orthophosphate <=> CoA + Acetyl phosphate (R00230, EC 2.3.1.8). Catalysed by phosphate acetyltransferase: BBX_4528.
Step 2: Acetyl phosphate <=> Acetate. ATP + Acetate <=> ADP + Acetyl phosphate (R00315, EC 2.7.2.1). Catalysed by acetate kinase: ackA (BBX_4529).

[Further reactions]
Taurine => 5-L-Glutamyl-taurine. (5-L-Glutamyl)-peptide + Taurine <=> Peptide + 5-L-Glutamyl-taurine (R01687, EC 2.3.2.2). Catalysed by gamma-glutamyltranspeptidase / glutathione hydrolase: BBX_3259, ggt (BBX_3514), ggt (BBX_3747).
Taurine => Aminoacetaldehyde + Sulfite. Taurine + 2-Oxoglutarate + Oxygen <=> Sulfite + Aminoacetaldehyde + Succinate + CO2 (R05320, EC 1.14.11.17). Catalysed by taurine dioxygenase: tauD (BBX_4085).
L-Alanine <=> Pyruvate. L-Alanine + NAD+ + H2O <=> Pyruvate + Ammonia + NADH + H+ (R00396, EC 1.4.1.1). Catalysed by alanine dehydrogenase: ald (BBX_6217).

[Modules complete in this genome]
Phosphate acetyltransferase-acetate kinase pathway, acetyl-CoA => acetate (M00579)
